One subsystem of Path2Models BMID000000142216, a genome-scale metabolic model of Streptomyces davawensis JCM 4913: 2 reactions and 4 genes.
The model assigns no subsystems; reactions are grouped by the KEGG pathway of their KEGG reaction, so a group may be only a fragment of its pathway. Arrows are two-way because the pipeline did not curate directions.

reaction | equation | compartment | EC | gene rule | PMID
Penicillin amidohydrolase | H2O + penicillin <=> 6-aminopenicillanic acid zwitterion + fatty acid anion | intracellular | 3.5.1.11 | BN159_4677 or BN159_5084 | -
Cephalosporin-C acetylhdrolase | H(+) + deacetylcephalosporin C(1-) + acetate <=> cephalosporin C(1-) + H2O | intracellular | 3.1.1.41 | BN159_2419 or BN159_8070 | -

Genes: BN159_4677, BN159_5084, BN159_2419, BN159_8070

Subsystem: Penicillin and cephalosporin biosynthesis